One subsystem of 2015_04_27_model (marichards/methanococcus), a genome-scale metabolic model of an organism or community that the file does not name: 46 reactions and 66 genes.
The model file names no subsystems; reactions are grouped by the subsystem or pathway that their identifiers have in BiGG, VMH, KEGG or MetaCyc, so a group may be only a fragment of its pathway.

- H2O [cytosol] + ATP [cytosol] + Phosphate [extracellular space] → H [cytosol] + 2 Phosphate [cytosol] + ADP [cytosol]. Orthophosphate-ABC transport (EC 3.6.3.27, 3.A.1.7.-, 7.3.2.1), encoded by mmp1098 and (mmp0345 or mmp1095) and mmp1097 and mmp1096.
- H [extracellular space] + K [cytosol] ⇌ H [cytosol] + K [extracellular space]. potassium transport out via proton antiport (EC 2.A.37.-.-), encoded by mmp1430 or mmp1599.
- H2O [cytosol] + ATP [cytosol] + Nitrate [extracellular space] → H [cytosol] + Phosphate [cytosol] + ADP [cytosol] + Nitrate [cytosol]. Nitrate-ABC transport (EC 3.6.3.26, 7.3.2.e), encoded by mmp1260.
- Na [extracellular space] + L-Proline [extracellular space] ⇌ Na [cytosol] + L-Proline [cytosol]. Na+:proline symport, encoded by (mmp1700 or mmp0220) or mmp0221.
- Phosphate [extracellular space] + 3 Na [extracellular space] ⇌ Phosphate [cytosol] + 3 Na [cytosol]. PIt8 (EC 2.A.58.-.-), encoded by mmp0666.
- 2 H [cytosol] + Na [extracellular space] ⇌ 2 H [extracellular space] + Na [cytosol]. Proton sodium antiport, encoded by mmp0864 or ((mmp0679 or mmp0587 or mmp0707)) or (mmp0679 or mmp0587 or mmp0707).
- Na [extracellular space] + L-Alanine [extracellular space] ⇌ L-Alanine [cytosol] + Na [cytosol]. L-Alanine permease, encoded by mmp1511.
- Na [extracellular space] + D-Alanine [extracellular space] ⇌ D-Alanine [cytosol] + Na [cytosol]. D-Alanine permease, encoded by mmp1511.
- H2O [cytosol] + ATP [cytosol] + L-Proline [extracellular space] → H [cytosol] + Phosphate [cytosol] + ADP [cytosol] + L-Proline [cytosol]. L-Proline-ABC transport (EC 3.6.3.22), encoded by mmp0868 or mmp0866.
- H2O [cytosol] + ATP [cytosol] + Taurine [extracellular space] → H [cytosol] + Phosphate [cytosol] + ADP [cytosol] + Taurine [cytosol]. Taurine-ABC transport (EC 3.6.3.36, 3.A.1.17.-), encoded by mmp1260.
- H2O [cytosol] + ATP [cytosol] + L-Glutamine [extracellular space] → H [cytosol] + Phosphate [cytosol] + ADP [cytosol] + L-Glutamine [cytosol]. L-Glutamine-ABC transport (EC 3.6.3.21, 7.4.2.1), encoded by mmp1224.
- H2O [cytosol] + ATP [cytosol] + BET [extracellular space] → H [cytosol] + Phosphate [cytosol] + ADP [cytosol] + BET [cytosol]. Betaine-ABC transport (EC 3.A.1.12.-), encoded by mmp0868 or mmp0866.
- H [extracellular space] + HYXN [extracellular space] ⇌ H [cytosol] + HYXN [cytosol]. Hypoxanthine ion-coupled transport, encoded by mmp0689.
- H2O [cytosol] + ATP [cytosol] + Fe2 [extracellular space] → H [cytosol] + Phosphate [cytosol] + ADP [cytosol] + Fe2 [cytosol]. iron (II) transport via ABC system, encoded by mmp0630.
- Cl- [extracellular space] ⇌ Cl- [cytosol]. chlorideion transport out via diffusion, no gene assigned.
- H [extracellular space] + Formate [extracellular space] ⇌ H [cytosol] + Formate [cytosol]. formate transport in via proton symport, encoded by mmp1301.
- H [extracellular space] + Cytosine [extracellular space] ⇌ H [cytosol] + Cytosine [cytosol]. cytosine transport in via proton symport, encoded by mmp0789.
- H [extracellular space] + Uracil [extracellular space] ⇌ H [cytosol] + Uracil [cytosol]. Uracil ion-coupled transport (EC 2.A.40.-.-), encoded by mmp0681.
- Co2 [cytosol] ⇌ Co2 [extracellular space]. cobalt transport in/out via permease (no H+), encoded by mmp0711 or mmp1108.
- H2O [cytosol] + ATP [cytosol] + Thiamin [extracellular space] → H [cytosol] + Phosphate [cytosol] + ADP [cytosol] + Thiamin [cytosol]. Thiamin-ABC transport (EC 7.6.2.p), encoded by mmp0110 or mmp1518.
- Urea [extracellular space] ⇌ Urea [cytosol]. Urea transport via facilitate diffusion, no gene assigned.
- H2O [cytosol] + ATP [cytosol] + fe3 [extracellular space] → H [cytosol] + Phosphate [cytosol] + ADP [cytosol] + fe3 [cytosol]. Fe3+-ABC transport (EC 3.6.3.30, 7.2.2.e), no gene assigned.
- H2O [cytosol] → H2O [extracellular space]. H2Ot5, no gene assigned.
- CO2 [extracellular space] ⇌ CO2 [cytosol]. CO2 transport via diffusion, no gene assigned.
- H [cytosol] + Phosphate [cytosol] + ADP [cytosol] + Zn2 [extracellular space] → H2O [cytosol] + ATP [cytosol] + Zn2 [cytosol]. zinc transport out via ABC system (EC 3.6.3.5, 7.2.2.j), no gene assigned.
- ddca [extracellular space] → ddca [cytosol]. Fatty acid permease, no gene assigned.
- Nicotinamide_ribonucleotide [extracellular space] → Nicotinamide_ribonucleotide [cytosol]. NMN permease, no gene assigned.
- H [extracellular space] + Folate [extracellular space] → H [cytosol] + Folate [cytosol]. FOLt, no gene assigned.
- H2O [cytosol] + ATP [cytosol] + Cu2 [extracellular space] → H [cytosol] + Phosphate [cytosol] + ADP [cytosol] + Cu2 [cytosol]. Copper transport via ABC system, encoded by mmp1165.
- Spermine [extracellular space] → Spermine [cytosol]. spermine irreversible uniport, no gene assigned.
- H [extracellular space] + Mn2 [extracellular space] → H [cytosol] + Mn2 [cytosol]. manganese transport in via proton symport (EC 2.A.55.-.-), no gene assigned.
- H [cytosol] + Phosphate [cytosol] + ADP [cytosol] + Ca2 [extracellular space] → H2O [cytosol] + ATP [cytosol] + Ca2 [cytosol]. calcium efflux  via ABC system (EC 3.6.3.-, 3.6.3.8, 7.2.2.h), no gene assigned.
- 2 H [extracellular space] + Dephospho-CoA [extracellular space] → 2 H [cytosol] + Dephospho-CoA [cytosol]. Dephospho-CoA transporter, no gene assigned.
- octadecenoate [extracellular space] → octadecenoate [cytosol]. Octadecenoate (n-C18:1) transport in via uniport, no gene assigned.
- H2O [cytosol] + ATP [cytosol] + Cobinamide [extracellular space] → H [cytosol] + Phosphate [cytosol] + ADP [cytosol] + Cobinamide [cytosol]. Cobinamide transport via ABC system (EC 7.6.2.g), no gene assigned.
- H [extracellular space] + Octadecanoate (n-C18:0) [extracellular space] → H [cytosol] + Octadecanoate (n-C18:0) [cytosol]. Octadecanoate transport via proton symport, no gene assigned.
- Oxidized_glutathione [extracellular space] → Oxidized_glutathione [cytosol]. oxidized glutathione irreversible uniport, no gene assigned.
- H [extracellular space] + Myristic_acid [extracellular space] → H [cytosol] + Myristic_acid [cytosol]. Tetradecanoate transport via proton symport, no gene assigned.
- NH3 [extracellular space] → NH3 [cytosol]. Ammonia transport via diffusion, encoded by mmp0068 and mmp0065.
- Oxidizedferredoxin [cytosol] + 2 Na [extracellular space] + H2 [cytosol] → 2 H [cytosol] + Reducedferredoxin [cytosol] + 2 Na [cytosol]. Eha/Ehb, encoded by (mmp1448 and mmp1449 and mmp1450 and mmp1451 and mmp1452 and mmp1453 and mmp1454 and mmp1455 and mmp1456 and mmp1457 and mmp1458 and mmp1459 and mmp1460 and mmp1461 and mmp1462 and mmp1463 and mmp1464 and mmp1465 and mmp1466 and mmp1467) or (mmp1621 and mmp1622 and mmp1623 and mmp1624 and mmp1625 and mmp1626 and mmp1627 and mmp1628 and mmp1629 and mmp1073 and mmp1074 and mmp1469 and mmp0400 and mmp1153).
- Acetate [extracellular space] ⇌ Acetate [cytosol]. Acetate transport, no gene assigned.
- N2 [extracellular space] ⇌ N2 [cytosol]. Nitrogen exchange, diffusion, no gene assigned.
- H2S [extracellular space] ⇌ H2S [cytosol]. h2s transport (diffusion), no gene assigned.
- H2O [cytosol] + ATP [cytosol] + Ni2 [extracellular space] → H [cytosol] + Phosphate [cytosol] + ADP [cytosol] + Ni2 [cytosol]. Nickel-ABC transport (EC 3.6.3.24, 7.2.2.i), no gene assigned.
- Mg [cytosol] ⇌ Mg [extracellular space]. magnesium transport in/out via permease (no H+) (EC 1.A.35.-.-), encoded by mmp0711 or mmp1108.
- H2O [cytosol] + Mg [extracellular space] + ATP [cytosol] → H [cytosol] + Mg [cytosol] + Phosphate [cytosol] + ADP [cytosol]. magnesium transport via ABC system (EC 3.6.3.2, 7.2.2.m), no gene assigned.

Genes: mmp0711, mmp1108, mmp1098, mmp0345, mmp1095, mmp1097, mmp1096, mmp1430, mmp1599, mmp1260, mmp1700, mmp0220, mmp0221, mmp0868, mmp0866, mmp0666, mmp1224, mmp0689, mmp0630, mmp1301, mmp0789, mmp0864, mmp0679, mmp0587, mmp0707, mmp0681, mmp0110, mmp1518, mmp1165, mmp0068, mmp0065, mmp1448, mmp1449, mmp1450, mmp1451, mmp1452, mmp1453, mmp1454, mmp1455, mmp1456, mmp1457, mmp1458, mmp1459, mmp1460, mmp1461, mmp1462, mmp1463, mmp1464, mmp1465, mmp1466, mmp1467, mmp1621, mmp1622, mmp1623, mmp1624, mmp1625, mmp1626, mmp1627, mmp1628, mmp1629, mmp1073, mmp1074, mmp1469, mmp0400, mmp1153, mmp1511

Subsystem: Transport